# Phenylalanine, tyrosine and tryptophan biosynthesis - Rickettsia slovaca 13-B
KEGG pathway rsv00400
Organism: Rickettsia slovaca 13-B (Prokaryotes > Bacteria > Alphaproteobacteria > Rickettsia)
Genes are placed on KEGG's reference pathway by orthology. The organism may not use every step.
Class: Metabolism > Amino acid metabolism

Reactions:
  Phenylpyruvate <=> L-Phenylalanine. L-Phenylalanine + 2-Oxoglutarate <=> Phenylpyruvate + L-Glutamate (R00694, EC 2.6.1.1). Catalysed by aspartate aminotransferase: aatA (Rsl_148).
  3-(4-Hydroxyphenyl)pyruvate <=> L-Tyrosine. L-Tyrosine + 2-Oxoglutarate <=> 3-(4-Hydroxyphenyl)pyruvate + L-Glutamate (R00734, EC 2.6.1.1). Catalysed by aspartate aminotransferase: aatA.

Compounds on the reference map, across all species:
Phosphoenolpyruvate; L-Tryptophan; L-Phenylalanine; L-Tyrosine; Anthranilate; 5-Phospho-alpha-D-ribose 1-diphosphate; Phenylpyruvate; 3,4-Dihydroxybenzoate; Chorismate; Prephenate; D-Erythrose 4-phosphate; Quinate; D-Fructose 1,6-bisphosphate; L-Aspartate 4-semialdehyde; Indole; Shikimate; 3-Hydroxybenzoate; L-Arogenate; 3-Dehydroquinate; D-Fructose 1-phosphate; 3-(4-Hydroxyphenyl)pyruvate; 5-O-(1-Carboxyvinyl)-3-phosphoshikimate; 1-(2-Carboxyphenylamino)-1-deoxy-D-ribulose 5-phosphate; 3-Dehydroshikimate; Shikimate 3-phosphate; Indoleglycerol phosphate; N-(5-Phospho-D-ribosyl)anthranilate; 2-Dehydro-3-deoxy-D-arabino-heptonate 7-phosphate; 6-Deoxy-5-ketofructose 1-phosphate; 2-Amino-3,7-dideoxy-D-threo-hept-6-ulosonic acid; L-Homophenylalanine; 2-Oxo-4-phenylbutyric acid; 2-Benzylmalic acid; 3-Benzylmalic acid; (4R,5R)-4,5-Dihydroxycyclohexa-1(6),2-diene-1-carboxylate

Related pathways:
  Glycolysis / Gluconeogenesis; Ubiquinone and other terpenoid-quinone biosynthesis; Benzoate degradation; Tryptophan metabolism; Folate biosynthesis
